tRNA charging in an organism or community that the file does not name
Subsystem of GCA_030296915.1 (dienerlab/2026_strain_course), a genome-scale metabolic model of an organism or community that the file does not name. It holds 21 reactions and 22 genes.

1. L-Tyrosine:tRNA(Tyr) ligase (AMP-forming) (rxn06280_c0), EC 6.1.1.1
   ATP + L-Tyrosine + tRNA(Tyr) ⇌ PPi + H+ + AMP + L-Tyrosyl-tRNA(Tyr)  (cytosol)
   Genes: AP028031_1_1031

2. L-Alanine:tRNA(Ala) ligase (AMP-forming) (rxn06300_c0), EC 6.1.1.7
   ATP + L-Alanine + tRNA(Ala) ⇌ PPi + H+ + AMP + L-Alanyl-tRNA  (cytosol)
   Genes: AP028031_1_1485

3. L-Arginine:tRNA(Arg) ligase (AMP-forming) (rxn06432_c0), EC 6.1.1.19
   ATP + L-Arginine + tRNA(Arg) ⇌ PPi + H+ + AMP + L-Arginyl-tRNA  (cytosol)
   Genes: AP028031_1_2637

4. L-Aspartate:tRNAAsn ligase (AMP-forming) (rxn06433_c0), EC 6.1.1.23
   ATP + L-Aspartate + tRNA(Asn) → PPi + H+ + AMP + Asp-tRNA(Asn)  (cytosol)
   Genes: AP028031_1_1334 or AP028031_1_627

5. L-Asparagine:tRNA(Asn) ligase (AMP-forming) (rxn06434_c0), EC 6.1.1.22
   ATP + L-Asparagine + tRNA(Asn) ⇌ PPi + H+ + AMP + Asn-tRNA(Asn)  (cytosol)
   Genes: AP028031_1_2587

6. L-Cysteine:tRNA(Cys) ligase (AMP-forming) (rxn06435_c0), EC 6.1.1.16
   ATP + L-Cysteine + tRNA(Cys) ⇌ PPi + H+ + AMP + L-Cysteinyl-tRNA(Cys)  (cytosol)
   Genes: AP028031_1_797

7. L-Glutamine:tRNA(Gln) ligase (AMP-forming) (rxn06437_c0), EC 6.1.1.18
   ATP + L-Glutamine + tRNA(Gln) ⇌ PPi + H+ + AMP + Gln-tRNA(Gln)  (cytosol)
   Genes: AP028031_1_1816

8. Glycine:tRNA(Gly) ligase (AMP-forming) (rxn06438_c0), EC 6.1.1.14
   ATP + Glycine + tRNA(Gly) → PPi + H+ + AMP + Glycyl-tRNA(Gly)  (cytosol)
   Genes: AP028031_1_2042

9. L-Histidine:tRNA(His) ligase (AMP-forming) (rxn06439_c0), EC 6.1.1.21
   ATP + L-Histidine + tRNA(His) ⇌ PPi + H+ + AMP + L-Histidyl-tRNA(His)  (cytosol)
   Genes: AP028031_1_1336

10. L-Isoleucine:tRNA(Ile) ligase (AMP-forming) (rxn06440_c0), EC 6.1.1.5
   ATP + L-Isoleucine + tRNA(Ile) → PPi + H+ + AMP + L-Isoleucyl-tRNA(Ile)  (cytosol)
   Genes: AP028031_1_101 or AP028031_1_1664

11. L-Leucine:tRNA(Leu) ligase (AMP-forming) (rxn06441_c0), EC 6.1.1.4
   ATP + L-Leucine + tRNA(Leu) ⇌ PPi + H+ + AMP + L-Leucyl-tRNA  (cytosol)
   Genes: AP028031_1_1628 or AP028031_1_1664

12. L-Methionine:tRNAMet ligase (AMP-forming) (rxn06443_c0), EC 6.1.1.10
   ATP + L-Methionine + tRNA(Met) ⇌ PPi + H+ + AMP + L-Methionyl-tRNA  (cytosol)
   Genes: AP028031_1_17

13. L-Phenylalanine:tRNA(Ala) ligase (AMP-forming) (rxn06444_c0), EC 6.1.1.20
   ATP + L-Phenylalanine + tRNA(Phe) ⇌ PPi + H+ + AMP + L-Phenylalanyl-tRNA(Phe)  (cytosol)
   Genes: AP028031_1_863 and AP028031_1_864

14. L-Proline:tRNA(Pro) ligase (AMP-forming) (rxn06445_c0), EC 6.1.1.15
   ATP + L-Proline + tRNA(Pro) ⇌ PPi + 2 H+ + AMP + L-Prolyl-tRNA(Pro)  (cytosol)
   Genes: AP028031_1_2460

15. L-Serine:tRNA(Ser) ligase (AMP-forming) (rxn06446_c0), EC 6.1.1.11
   ATP + L-Serine + tRNA(Ser) ⇌ PPi + 2 H+ + AMP + L-Seryl-tRNA(Ser)  (cytosol)
   Genes: AP028031_1_2633

16. L-Threonine:tRNA(Thr) ligase (AMP-forming) (rxn06447_c0), EC 6.1.1.3
   ATP + L-Threonine + tRNA(Thr) ⇌ PPi + 2 H+ + AMP + L-Threonyl-tRNA(Thr)  (cytosol)
   Genes: AP028031_1_1251

17. L-Tryptophan -tRNA(Trp) ligase (AMP-forming) (rxn06448_c0), EC 6.1.1.2
   ATP + L-Tryptophan + tRNA(Trp) → PPi + H+ + AMP + L-Tryptophanyl-tRNA(Trp)  (cytosol)
   Genes: AP028031_1_1366

18. L-Valine:tRNAVal ligase (AMP-forming) (rxn06449_c0), EC 6.1.1.9
   ATP + L-Valine + tRNA(Val) ⇌ PPi + H+ + AMP + L-Valyl-tRNA(Val)  (cytosol)
   Genes: AP028031_1_101 or AP028031_1_1628 or AP028031_1_1664

19. L-Aspartate:tRNA(Asp) ligase (AMP-forming) (rxn06936_c0), EC 6.1.1.23
   ATP + L-Aspartate + tRNA(Asp) ⇌ PPi + H+ + AMP + L-Aspartyl-tRNA(Asp)  (cytosol)
   Genes: AP028031_1_1334 or AP028031_1_627

20. L-Glutamate:tRNA(Glu) ligase (AMP-forming) (rxn06937_c0), EC 6.1.1.17
   ATP + L-Glutamate + tRNA-Glu → PPi + H+ + AMP + L-Glutamyl-tRNA-Glu  (cytosol)
   Genes: AP028031_1_1833

21. Lysyl-tRNA synthetase (rxn08857_c0), EC 6.1.1.6
   ATP + L-Lysine + tRNA(Lys) ⇌ PPi + H+ + AMP + L-Lysine-tRNA (Lys)  (cytosol)
   Genes: AP028031_1_264